Pentose phosphate pathway - Sphingomonas sp. CL5.1
KEGG pathway spcl00030
Organism: Sphingomonas sp. CL5.1 (Prokaryotes > Bacteria > Alphaproteobacteria > Sphingomonas)
Projected from a reference pathway through KEGG orthologs, so not all of it need apply to this organism.
Class: Metabolism > Carbohydrate metabolism

## Pentose phosphate pathway (Pentose phosphate cycle) (module M00004, complete in this genome)
1) beta-D-Glucose 6-phosphate => D-Glucono-1,5-lactone 6-phosphate. beta-D-Glucose 6-phosphate + NADP+ <=> D-Glucono-1,5-lactone 6-phosphate + NADPH + H+ (R02736, EC 1.1.1.363, 1.1.1.49). Catalysed by glucose-6-phosphate 1-dehydrogenase: zwf (F9288_11605). Alternatively: beta-D-Glucose 6-phosphate + NAD+ <=> D-Glucono-1,5-lactone 6-phosphate + NADH + H+ (R10907, EC 1.1.1.363). Catalysed by glucose-6-phosphate 1-dehydrogenase: zwf.
2) D-Glucono-1,5-lactone 6-phosphate => 6-Phospho-D-gluconate. D-Glucono-1,5-lactone 6-phosphate + H2O <=> 6-Phospho-D-gluconate (R02035, EC 3.1.1.31). Catalysed by 6-phosphogluconolactonase: pgl (F9288_11600).
3) 6-Phospho-D-gluconate => D-Ribulose 5-phosphate. 6-Phospho-D-gluconate + NADP+ <=> D-Ribulose 5-phosphate + CO2 + NADPH + H+ (R01528, EC 1.1.1.44). Catalysed by 6-phosphogluconate dehydrogenase: gnd (F9288_08775). Alternatively: 6-Phospho-D-gluconate + NAD+ <=> D-Ribulose 5-phosphate + CO2 + NADH + H+ (R10221, EC 1.1.1.343). Catalysed by 6-phosphogluconate dehydrogenase: gnd.
4) D-Ribulose 5-phosphate <=> D-Xylulose 5-phosphate (R01529, EC 5.1.3.1). Catalysed by ribulose-phosphate 3-epimerase: F9288_05610.
5) From the product of step 3: D-Ribulose 5-phosphate <=> D-Ribose 5-phosphate. D-Ribose 5-phosphate <=> D-Ribulose 5-phosphate (R01056, EC 5.3.1.6). Catalysed by ribose 5-phosphate isomerase A: rpiA (F9288_08760); ribose 5-phosphate isomerase B: rpiB (F9288_05785).
6) D-Ribose 5-phosphate + D-Xylulose 5-phosphate <=> Sedoheptulose 7-phosphate + D-Glyceraldehyde 3-phosphate. Sedoheptulose 7-phosphate + D-Glyceraldehyde 3-phosphate <=> D-Ribose 5-phosphate + D-Xylulose 5-phosphate (R01641, EC 2.2.1.1). Catalysed by transketolase: tkt (F9288_08765).
7) Sedoheptulose 7-phosphate + D-Glyceraldehyde 3-phosphate <=> D-Erythrose 4-phosphate + D-Fructose 6-phosphate (R08575, EC 2.2.1.2). Catalysed by transaldolase: tal (F9288_08770).
8) D-Erythrose 4-phosphate + D-Xylulose 5-phosphate <=> D-Fructose 6-phosphate + D-Glyceraldehyde 3-phosphate. D-Fructose 6-phosphate + D-Glyceraldehyde 3-phosphate <=> D-Erythrose 4-phosphate + D-Xylulose 5-phosphate (R01067, EC 2.2.1.1). Catalysed by transketolase: tkt.
9) D-Fructose 6-phosphate <=> alpha-D-Glucose 6-phosphate. alpha-D-Glucose 6-phosphate <=> D-Fructose 6-phosphate (R13199, EC 5.3.1.9). Catalysed by glucose-6-phosphate isomerase: pgi (F9288_17960).
10) alpha-D-Glucose 6-phosphate <=> beta-D-Glucose 6-phosphate (R02739, EC 5.3.1.9). Catalysed by glucose-6-phosphate isomerase: pgi.

## Entner-Doudoroff pathway, glucose-6P => glyceraldehyde-3P + pyruvate (module M00008, complete in this genome)
1) beta-D-Glucose 6-phosphate => D-Glucono-1,5-lactone 6-phosphate. Reaction R02736 (zwf), as in step 1 of module M00004.
2) D-Glucono-1,5-lactone 6-phosphate => 6-Phospho-D-gluconate. Reaction R02035 (pgl), as in step 2 of module M00004.
3) 6-Phospho-D-gluconate => 2-Dehydro-3-deoxy-6-phospho-D-gluconate. 6-Phospho-D-gluconate <=> 2-Dehydro-3-deoxy-6-phospho-D-gluconate + H2O (R02036, EC 4.2.1.12). Catalysed by phosphogluconate dehydratase: F9288_11595.
4) 2-Dehydro-3-deoxy-6-phospho-D-gluconate <=> D-Glyceraldehyde 3-phosphate + Pyruvate (R05605, EC 4.1.2.14). Catalysed by 2-dehydro-3-deoxyphosphogluconate aldolase / (4S)-4-hydroxy-2-oxoglutarate aldolase: eda (F9288_11585).

## Further reactions
* D-Fructose 1,6-bisphosphate <=> D-Glyceraldehyde 3-phosphate. D-Fructose 1,6-bisphosphate <=> Glycerone phosphate + D-Glyceraldehyde 3-phosphate (R01068, EC 4.1.2.13). Catalysed by fructose-bisphosphate aldolase, class I: F9288_10565.
* D-Ribose 5-phosphate <=> 5-Phospho-alpha-D-ribose 1-diphosphate. ATP + D-Ribose 5-phosphate <=> AMP + 5-Phospho-alpha-D-ribose 1-diphosphate (R01049, EC 2.7.6.1). Catalysed by ribose-phosphate pyrophosphokinase: F9288_05445.
* 2-Dehydro-3-deoxy-D-gluconate => 2-Dehydro-3-deoxy-6-phospho-D-gluconate. ATP + 2-Dehydro-3-deoxy-D-gluconate <=> ADP + 2-Dehydro-3-deoxy-6-phospho-D-gluconate (R01541, EC 2.7.1.45). Catalysed by 2-dehydro-3-deoxygluconokinase: F9288_00815.
* D-Fructose 1,6-bisphosphate => D-Fructose 6-phosphate. D-Fructose 1,6-bisphosphate + H2O <=> D-Fructose 6-phosphate + Orthophosphate (R00762, EC 3.1.3.11). Catalysed by fructose-1,6-bisphosphatase II / sedoheptulose-1,7-bisphosphatase: glpX (F9288_16290).
* alpha-D-Glucose 6-phosphate <=> beta-D-Fructose 6-phosphate (R02740, EC 5.3.1.9). Catalysed by glucose-6-phosphate isomerase: pgi.
* D-Glucono-1,5-lactone => D-Gluconic acid. D-Glucono-1,5-lactone + H2O <=> D-Gluconic acid (R01519, EC 3.1.1.17). Catalysed by gluconolactonase: F9288_07475.
* alpha-D-Ribose 1-phosphate <=> D-Ribose 5-phosphate (R01057, EC 5.4.2.2). Catalysed by phosphoglucomutase: F9288_20310.
* beta-D-Glucose <=> D-Glucono-1,5-lactone. beta-D-Glucose + NAD+ <=> D-Glucono-1,5-lactone + NADH + H+ (R01520, EC 1.1.1.47). Catalysed by glucose 1-dehydrogenase: F9288_16965.
* beta-D-Glucose <=> D-Glucono-1,5-lactone. beta-D-Glucose + NADP+ <=> D-Glucono-1,5-lactone + NADPH + H+ (R01521, EC 1.1.1.47). Catalysed by glucose 1-dehydrogenase: F9288_16965.
* D-Glucose => D-Glucono-1,5-lactone. D-Glucose + Ubiquinone <=> D-Glucono-1,5-lactone + Ubiquinol (R06620, EC 1.1.5.2). Catalysed by quinoprotein glucose dehydrogenase: F9288_13675.

## Modules complete in this genome
* Pentose phosphate pathway (Pentose phosphate cycle) (M00004)
* PRPP biosynthesis, ribose-5P => PRPP (M00005)
* Pentose phosphate pathway, oxidative phase, glucose-6P => ribulose-5P (M00006)
* Pentose phosphate pathway, non-oxidative phase, fructose-6P => ribose-5P (M00007)
* Entner-Doudoroff pathway, glucose-6P => glyceraldehyde-3P + pyruvate (M00008)
